One subsystem of SRR9206320.asm1 (Gibbons-Lab/2021_microbiome_course_data), a genome-scale metabolic model of an organism or community that the file does not name: 16 reactions and 21 genes.
The model file names no subsystems; reactions are grouped by the subsystem or pathway that their identifiers have in BiGG, VMH, KEGG or MetaCyc, so a group may be only a fragment of its pathway.

1. Aspartate kinase, EC 2.7.2.4
   L-Aspartate + ATP ⇌ 4-Phospho-L-aspartate + ADP  (cytosol)
   Genes: k141_140_10 or k141_140_39 or k141_171_13
   Rhea 23776, 23777; KEGG R00480; MetaNetX MNXR96085

2. Aspartate-semialdehyde dehydrogenase, EC 1.2.1.11
   L-Aspartate 4-semialdehyde + NADP+ + Phosphate ⇌ 4-Phospho-L-aspartate + H+ + NADPH  (cytosol)
   Genes: k141_84_71
   Rhea 24284, 24285; KEGG R02291; MetaNetX MNXR96039

3. L-allo-threonine dehydrogenase, EC 1.1.1.381
   L-Allo-threonine + NADP+ ⇌ L-2-Amino-3-oxobutanoate + H+ + NADPH  (cytosol)
   Genes: k141_49_10
   Rhea 30055, 30056; KEGG R10851; MetaNetX MNXR96121

4. Homoserine dehydrogenase (NADPH), EC 1.1.1.3
   L-Homoserine + NADP+ ⇌ L-Aspartate 4-semialdehyde + H+ + NADPH  (cytosol)
   Genes: k141_140_39
   Rhea 15761, 15762; KEGG R01775; MetaNetX MNXR100734

5. Dihydrodipicolinate synthase
   L-Aspartate 4-semialdehyde + Pyruvate → 2,3-Dihydrodipicolinate + 2 H2O + H+  (cytosol)
   Genes: k141_19_6
   Rhea 14845, 14846; MetaNetX MNXR125801

6. Dihydrodipicolinate reductase (NADPH), EC 1.3.1.26
   2,3-Dihydrodipicolinate + H+ + NADPH → NADP+ + 2,3,4,5-Tetrahydrodipicolinate  (cytosol)
   Genes: k141_186_35
   MetaNetX MNXR134418

7. Tetrahydrodipicolinate succinylase, EC 2.3.1.117
   H2O + Succinyl-CoA + 2,3,4,5-Tetrahydrodipicolinate → CoA + N-Succinyl-2-L-amino-6-oxoheptanedioate  (cytosol)
   Genes: k141_130_6
   Rhea 17325, 17326; KEGG R04365; MetaNetX MNXR104806

8. Succinyldiaminopimelate transaminase, EC 2.6.1.17
   2-Oxoglutarate + N-Succinyl-LL-2,6-diaminoheptanedioate ⇌ L-Glutamate + N-Succinyl-2-L-amino-6-oxoheptanedioate  (cytosol)
   Genes: k141_140_26 or k141_165_6 or k141_246_20 or k141_9_88
   Rhea 11960, 11961; KEGG R04475; MetaNetX MNXR104301

9. Phospho-L-threonine phosphatase (periplasmic), EC 3.1.3
   H2O + L-Threonine O-3-phosphate → Phosphate + L-Threonine  (periplasm)
   Genes: k141_84_32
   Rhea 30579, 30580; MetaNetX MNXR103332

10. Succinyl-diaminopimelate desuccinylase, EC 3.5.1.18
   H2O + N-Succinyl-LL-2,6-diaminoheptanedioate → LL-2,6-Diaminoheptanedioate + Succinate  (cytosol)
   Genes: k141_93_66
   Rhea 22608, 22609; KEGG R02734; MetaNetX MNXR104300

11. Diaminopimelate epimerase, EC 5.1.1.7
   LL-2,6-Diaminoheptanedioate ⇌ Meso-2,6-Diaminoheptanedioate  (cytosol)
   Genes: k141_16_2
   Rhea 15393, 15394; KEGG R02735; MetaNetX MNXR97143

12. Diaminopimelate decarboxylase, EC 4.1.1.20
   Meso-2,6-Diaminoheptanedioate + H+ → CO2 + L-Lysine  (cytosol)
   Genes: k141_171_14
   Rhea 15101, 15102; KEGG R00451; MetaNetX MNXR97141

13. Lysine decarboxylase, EC 4.1.1.18
   H+ + L-Lysine → 1,5-Diaminopentane + CO2  (cytosol)
   Genes: k141_40_85
   Rhea 22352, 22353; KEGG R00462; MetaNetX MNXR101256

14. L-allo-Threonine Aldolase
   L-Allo-threonine → Acetaldehyde + Glycine  (cytosol)
   Genes: k141_53_35 or k141_9_44

15. Threonine synthase, EC 4.2.3.1
   H2O + O-Phospho-L-homoserine → Phosphate + L-Threonine  (cytosol)
   Genes: k141_140_41
   Rhea 10840, 10841; KEGG R01466; MetaNetX MNXR104846

16. Threonine aldolase, EC 4.1.2.48, 4.1.2.5
   L-Threonine → Acetaldehyde + Glycine  (cytosol)
   Genes: k141_149_19 or k141_53_35 or k141_9_44
   Rhea 19625, 19626; KEGG R00751; MetaNetX MNXR104833

Subsystem: Threonine and Lysine Metabolism